Prevotella_SEED_model (itsamit/BovineGut): Arginine and proline metabolism
Organism: an organism or community that the file does not name
20 reactions and 12 genes.
The model file names no subsystems; reactions are grouped by the subsystem or pathway that their identifiers have in BiGG, VMH, KEGG or MetaCyc, so a group may be only a fragment of its pathway.

1. ATP:L-glutamate 5-phosphotransferase, EC 2.7.2.11
   ATP + L-Glutamate <=> ADP + L-Glutamyl 5-phosphate  (cytosol_0)
   Genes: fig|6666666.670881.peg.2314

2. L glutamate 5 semialdehyde NADP plus 5 oxidoreductase phosphorylating, EC 1.2.1.41
   NADPH + H+ + L-Glutamyl 5-phosphate => NADP + Phosphate + L-Glutamate5-semialdehyde  (cytosol_0)
   Genes: fig|6666666.670881.peg.2315

3. L-glutamate 5-semialdehyde dehydratase (spontaneous)
   L-Glutamate5-semialdehyde => H2O + H+ + 1-Pyrroline-5-carboxylate  (cytosol_0)
   Genes: unknown gene

4. L-Proline:NADP+ 5-oxidoreductase, EC 1.5.1.2
   NADP + L-Proline <=> NADPH + 2 H+ + 1-Pyrroline-5-carboxylate  (cytosol_0)
   Genes: fig|6666666.670881.peg.2309

5. L-Proline:NAD+ 5-oxidoreductase, EC 1.5.1.2
   NAD + L-Proline <=> NADH + 2 H+ + 1-Pyrroline-5-carboxylate  (cytosol_0)
   Genes: fig|6666666.670881.peg.2309

6. L-Ornithine:2-oxo-acid aminotransferase, EC 2.6.1.13
   L-Glutamate5-semialdehyde + L-Glutamate <=> Ornithine + 2-Oxoglutarate  (cytosol_0)
   Genes: unknown gene

7. L ornithine carboxy lyase putrescine forming, EC 4.1.1.17
   Ornithine + H+ => CO2 + Putrescine  (cytosol_0)
   Genes: fig|6666666.670881.peg.487

8. carboxyspermidine:NADP+ oxidoreductase, EC 1.5.1.-, 1.5.1.43
   NADPH + H+ + Putrescine + L-Aspartate4-semialdehyde <=> (2S)-2-amino-5-[(3-aminopropyl)amino]pentanoate + H2O + NADP  (cytosol_0)

9. carboxyspermidine carboxy-lyase (spermidine-forming), EC 4.1.1.-, 4.1.1.96
   (2S)-2-amino-5-[(3-aminopropyl)amino]pentanoate + H+ => CO2 + Spermidine  (cytosol_0)

10. N2-Acetyl-L-ornithine amidohydrolase, EC 3.5.1.14, 3.5.1.16
   H2O + N-Acetylornithine <=> Acetate + Ornithine  (cytosol_0)
   Genes: fig|6666666.670881.peg.672

11. Carbamoyl-phosphate:L-ornithine carbamoyltransferase, EC 2.1.3.3
   Ornithine + Carbamoylphosphate => Citrulline + Phosphate + H+  (cytosol_0)
   Genes: unknown gene

12. Creatinine iminohydrolase, EC 3.5.4.1, 3.5.4.21
   H2O + H+ + Creatinine <=> NH3 + N-Methylhydantoin  (cytosol_0)
   Genes: fig|6666666.670881.peg.2013

13. 1-Pyrroline-4-hydroxy-2-carboxylate aminohydrolase (decyclizing), EC 3.5.4.22
   NH3 + 2,5-Dioxopentanoate => H2O + H+ + 1-Pyrroline-4-hydroxy-2-carboxylate  (cytosol_0)
   Genes: fig|6666666.670881.peg.2509

14. carbamoyl-phosphate:N2-succinyl-L-ornithine carbamoyltransferase, EC 2.1.3.11
   H+ + Carbamoylphosphate + N2-Succinyl-L-ornithine <=> Phosphate + N-Succinyl-L-citrulline  (cytosol_0)
   Genes: fig|6666666.670881.peg.2317

15. gamma-glutamyl-gamma aminobutyric acid dehydrogenase, EC 1.2.1.-
   H2O + NADP + gamma-glutamyl-gamma-butyraldehyde => NADPH + 2 H+ + gamma-Glutamyl-GABA  (cytosol_0)
   Genes: fig|6666666.670881.peg.47

16. L arginine carboxy lyase agmatine forming, EC 4.1.1.19
   L-Arginine + H+ => CO2 + Agmatine  (cytosol_0)
   Genes: fig|6666666.670881.peg.2743

17. Agmatine iminohydrolase, EC 3.5.3.12
   H2O + Agmatine => NH3 + N-Carbamoylputrescine  (cytosol_0)
   Genes: fig|6666666.670881.peg.1492

18. carbamoyl-phosphate:N2-acetyl-L-ornithine carbamoyltransferase, EC 2.1.3.9
   Carbamoylphosphate + N-Acetylornithine => Phosphate + H+ + N-Acetyl-L-citrulline  (cytosol_0)
   Genes: fig|6666666.670881.peg.397

19. 4-aminobutanal:NAD+ 1-oxidoreductase, EC 1.2.1.-, 1.2.1.19, 1.2.1.3
   H2O + NAD + 4-Aminobutanal => NADH + 2 H+ + GABA  (cytosol_0)
   Genes: fig|6666666.670881.peg.47

20. rxn05126, EC 1.2.1.-
   H2O + NAD + gamma-glutamyl-gamma-butyraldehyde => NADH + 2 H+ + gamma-Glutamyl-GABA  (cytosol_0)
   Genes: fig|6666666.670881.peg.47